A KEGG organism pathway
Organism: Kluyvera genomosp. 3 (Prokaryotes > Bacteria > Enterobacteria > Kluyvera)
Genes are placed on KEGG's reference pathway by orthology. The organism may not use every step.
Only part of this genome's gene assignments is listed here. (part 8 of 10)

[Further reactions]
  5-Dehydro-4-deoxy-D-glucarate <=> 2-Hydroxy-3-oxopropanoate. 5-Dehydro-4-deoxy-D-glucarate <=> Pyruvate + 2-Hydroxy-3-oxopropanoate (R02754, EC 4.1.2.20). Catalysed by 2-dehydro-3-deoxyglucarate aldolase: garL.
  D-Glucarate <=> 2-Dehydro-3-deoxy-D-glucarate. D-Glucarate <=> 2-Dehydro-3-deoxy-D-glucarate + H2O (R08056, EC 4.2.1.40). Catalysed by glucarate dehydratase: gudD.
  L-Xylulose <=> L-Xylulose 1-phosphate. ATP + L-Xylulose <=> ADP + L-Xylulose 1-phosphate (R01902, EC 2.7.1.5). Catalysed by rhamnulokinase: rhaB (GY169_23075).
  L-Xylulose 1-phosphate <=> Glycolaldehyde. L-Xylulose 1-phosphate <=> Glycerone phosphate + Glycolaldehyde (R01785, EC 4.1.2.19). Catalysed by rhamnulose-1-phosphate aldolase: rhaD (GY169_23085).
  L-Arabinose <=> L-Ribulose (R01761, EC 5.3.1.4). Catalysed by L-arabinose isomerase: araA (GY169_19735).
  O-Succinyl-L-homoserine <=> 2-Oxobutanoate. O-Succinyl-L-homoserine + H2O <=> 2-Oxobutanoate + Succinate + Ammonia (R00999, EC 2.5.1.48). Catalysed by cystathionine gamma-synthase: metB.
  O-Succinyl-L-homoserine <=> L-Homocysteine. O-Succinyl-L-homoserine + Hydrogen sulfide <=> L-Homocysteine + Succinate (R01288, EC 2.5.1.48). Catalysed by cystathionine gamma-synthase: metB.
  Indolepyruvate <=> Indole-3-acetaldehyde. Indolepyruvate <=> Indole-3-acetaldehyde + CO2 (R01974, EC 4.1.1.74). Catalysed by indolepyruvate decarboxylase: GY169_06675.
  (Indol-3-yl)acetamide <=> Indole-3-acetate. (Indol-3-yl)acetamide + H2O <=> Indole-3-acetate + Ammonia (R03096, EC 3.5.1.4). Catalysed by amidase: GY169_09885.
  Phenylacetyl-CoA <=> Phenylacetic acid. Phenylacetyl-CoA + H2O <=> Phenylacetic acid + CoA (R09840, EC 3.1.2.-). Catalysed by acyl-CoA thioesterase: paaI (GY169_11935).
  3-Oxoadipyl-CoA <=> 3-Oxoadipate. Succinyl-CoA + 3-Oxoadipate <=> Succinate + 3-Oxoadipyl-CoA (R02990, EC 2.8.3.6). Catalysed by 3-oxoadipate CoA-transferase, alpha subunit: GY169_12190; 3-oxoadipate CoA-transferase, beta subunit: GY169_12185.
  3,4-Dihydroxyphenylacetaldehyde <=> 3,4-Dihydroxyphenylacetate. 3,4-Dihydroxyphenylacetaldehyde + NAD+ + H2O <=> 3,4-Dihydroxyphenylacetate + NADH + H+ (R03300, EC 1.2.1.39). Catalysed by phenylacetaldehyde dehydrogenase: GY169_12070.
  3-Hydroxyanthranilate <=> Cinnavalininate. 2 3-Hydroxyanthranilate + 4 Oxygen <=> Cinnavalininate + 2 Superoxide + 2 Hydrogen peroxide + 2 H+ (R02670, EC 1.11.1.21). Catalysed by catalase-peroxidase: katG.
  Nicotinate D-ribonucleotide <=> Nicotinate. Nicotinate D-ribonucleotide + Diphosphate + ADP + Orthophosphate <=> Nicotinate + 5-Phospho-alpha-D-ribose 1-diphosphate + ATP + H2O + H+ (R01724, EC 6.3.4.21). Catalysed by nicotinate phosphoribosyltransferase: pncB (GY169_15590).
  Nicotinate <=> Nicotinamide. Nicotinamide + H2O <=> Nicotinate + Ammonia (R01268, EC 3.5.1.19). Catalysed by nicotinamidase/pyrazinamidase: pncA (GY169_14120).
  Nicotinate D-ribonucleotide <=> Deamino-NAD+. Deamino-NAD+ + H2O <=> AMP + Nicotinate D-ribonucleotide (R03004, EC 3.6.1.22, 3.6.1.9). Catalysed by NAD+ diphosphatase: nudC (GY169_22190); nucleoside triphosphate diphosphatase: mazG.
  Nicotinate D-ribonucleotide <=> Nicotinate D-ribonucleoside. Nicotinate D-ribonucleotide + H2O <=> Nicotinate D-ribonucleoside + Orthophosphate (R03346, EC 3.1.3.5). Catalysed by 5'-nucleotidase: GY169_16910; 5'/3'-nucleotidase: surE; 5'-nucleotidase / UDP-sugar diphosphatase: GY169_17575.
  Nicotinate D-ribonucleoside <=> Nicotinate. Nicotinate D-ribonucleoside + Orthophosphate <=> Nicotinate + alpha-D-Ribose 1-phosphate + H+ (R02295, EC 2.4.2.1). Catalysed by purine-nucleoside phosphorylase: xapA; purine-nucleoside phosphorylase: deoD.
  NAD+ <=> NADP+. ATP + NAD+ <=> ADP + NADP+ (R00104, EC 2.7.1.23). Catalysed by NAD+ kinase: nadK (GY169_05590).
  NAD+ <=> NADP+. NADPH + NAD+ <=> NADP+ + NADH (R00112, EC 1.6.1.1). Catalysed by NAD(P) transhydrogenase: sthA (GY169_22830).
  NAD+ <=> Nicotinamide. NAD+ + Histone N6-acetyl-L-lysine + H2O <=> Nicotinamide + Histone-L-lysine + O-Acetyl-ADP-ribose + H+ (R10633, EC 2.3.1.286). Catalysed by NAD-dependent protein deacetylase/lipoamidase: cobB (GY169_14480).
  NAD+ <=> Nicotinamide. NAD+ + Protein N6-acetyl-L-lysine + H2O <=> Nicotinamide + Protein lysine + O-Acetyl-ADP-ribose + H+ (R10634, EC 2.3.1.286). Catalysed by NAD-dependent protein deacetylase/lipoamidase: cobB.
  NAD+ <=> NADP+. NADPH + NAD+ + H+ <=> NADP+ + NADH + H+ (R13176, EC 7.1.1.1). Catalysed by proton-translocating NAD(P)+ transhydrogenase subunit alpha: pntA (GY169_12235); proton-translocating NAD(P)+ transhydrogenase subunit beta: pntB (GY169_12230).
  dGDP <=> dGTP. dGTP + Pyruvate <=> dGDP + Phosphoenolpyruvate (R01858, EC 2.7.1.40). Catalysed by pyruvate kinase: pyk, pykF.
  dGDP <=> dGMP. ATP + dGMP <=> ADP + dGDP (R02090, EC 2.7.4.8). Catalysed by guanylate kinase: gmk.
  dCDP <=> dCMP. ATP + dCMP <=> ADP + dCDP (R01665, EC 2.7.4.25). Catalysed by CMP/dCMP kinase: cmk.
  L-Galactonate <=> D-Tagaturonate. L-Galactonate + NAD+ <=> D-Tagaturonate + NADH + H+ (R12146, EC 1.1.1.414). Catalysed by L-galactonate 5-dehydrogenase: GY169_20465.
  L-Alanine <=> D-Alanine (R00401, EC 5.1.1.1). Catalysed by alanine racemase: dadX (GY169_09840), alr (GY169_21900).
  Formate <=> CO2. Formate + NAD+ <=> H+ + CO2 + NADH (R00519, EC 1.17.1.9). Catalysed by formate dehydrogenase major subunit: fdnG (GY169_23165); formate dehydrogenase iron-sulfur subunit: fdxH (GY169_23170); formate dehydrogenase subunit gamma: fdoI (GY169_23175).
  4-Guanidinobutanamide <=> 4-Guanidinobutanoate. 4-Guanidinobutanamide + H2O <=> 4-Guanidinobutanoate + Ammonia (R03180, EC 3.5.1.4). Catalysed by amidase: GY169_09885.
  L-Arginine <=> D-Arginine (R00567, EC 5.1.1.10). Catalysed by amino-acid racemase: GY169_04620.
  Indole <=> L-Tryptophan. L-Tryptophan + H2O <=> Indole + Pyruvate + Ammonia (R00673, EC 4.1.99.1). Catalysed by tryptophanase: tnaA (GY169_05145).
  Indole <=> L-Tryptophan. L-Serine + Indole <=> L-Tryptophan + H2O (R00674, EC 4.2.1.20). Catalysed by tryptophan synthase alpha chain: trpA; tryptophan synthase beta chain: trpB.
  3-Dehydroshikimate <=> Shikimate. Shikimate + PQQ <=> 3-Dehydroshikimate + PQQH2 (R02415, EC 1.1.5.8). Catalysed by quinate dehydrogenase (quinone): GY169_11020.
  Pyridoxal phosphate <=> Pyridoxamine phosphate. Pyridoxamine phosphate + H2O + Oxygen <=> Pyridoxal phosphate + Ammonia + Hydrogen peroxide (R00277, EC 1.4.3.5). Catalysed by pyridoxamine 5'-phosphate oxidase: pdxH.
  Pyridoxamine phosphate <=> Pyridoxamine. ATP + Pyridoxamine <=> ADP + Pyridoxamine phosphate (R02493, EC 2.7.1.35). Catalysed by pyridoxine kinase: pdxK, pdxY.
  D-Glucono-1,5-lactone <=> D-Glucose. D-Glucose + Ubiquinone <=> D-Glucono-1,5-lactone + Ubiquinol (R06620, EC 1.1.5.2). Catalysed by quinoprotein glucose dehydrogenase: GY169_19360.
  D-Gluconic acid <=> 6-Phospho-D-gluconate. ATP + D-Gluconic acid <=> ADP + 6-Phospho-D-gluconate (R01737, EC 2.7.1.12). Catalysed by gluconokinase: gntK (GY169_01990).
  2-Dehydro-3-deoxy-D-gluconate <=> (4S)-4,6-Dihydroxy-2,5-dioxohexanoate. 2-Dehydro-3-deoxy-D-gluconate + NAD+ <=> (4S)-4,6-Dihydroxy-2,5-dioxohexanoate + NADH + H+ (R01542, EC 1.1.1.127). Catalysed by 2-dehydro-3-deoxy-D-gluconate 5-dehydrogenase: kduD (GY169_04575), kduD (GY169_13915).
  O-Phospho-L-serine <=> L-Cysteine. O-Phospho-L-serine + Hydrogen sulfide <=> L-Cysteine + Orthophosphate (R07274, EC 2.5.1.47). Catalysed by cysteine synthase: cysK.
  Thiamine <=> Thiamin monophosphate. ATP + Thiamine <=> ADP + Thiamin monophosphate (R02134, EC 2.7.1.89). Catalysed by thiamine kinase: thiK (GY169_12810).
  Thymine <=> Thymidine. Thymidine + Orthophosphate <=> Thymine + 2-Deoxy-D-ribose 1-phosphate (R01570, EC 2.4.2.2, 2.4.2.4). Catalysed by thymidine phosphorylase: deoA (GY169_20260); purine/pyrimidine-nucleoside phosphorylase: ppnP.
  Thymidine <=> dTMP. ATP + Thymidine <=> ADP + dTMP (R01567, EC 2.7.1.21). Catalysed by thymidine kinase: tdk (GY169_10625).
  dTTP <=> dTMP. dTTP + H2O <=> dTMP + Diphosphate (R11323, EC 3.6.1.9). Catalysed by nucleoside triphosphate diphosphatase: mazG.
  dTMP <=> Thymine. dTMP + H2O <=> Thymine + 2-Deoxy-D-ribose 1-phosphate (R12956, EC 3.2.2.10). Catalysed by pyrimidine/purine-5'-nucleotide nucleosidase: ppnN.
  Thymidine <=> dTMP. dTMP + H2O <=> Thymidine + Orthophosphate (R01569, EC 3.1.3.5, 3.1.3.89, 3.1.3.-). Catalysed by 5'-nucleotidase: GY169_16910; 5'/3'-nucleotidase: surE; 5'-deoxynucleotidase: yfbR; pyrimidine 5'-nucleotidase: yjjG; 5'-nucleotidase / UDP-sugar diphosphatase: GY169_17575.
  7,8-Diaminononanoate <=> 8-Amino-7-(carboxyamino)nonanoate. 7,8-Diaminononanoate + CO2 <=> 8-Amino-7-(carboxyamino)nonanoate (R12933, EC 6.3.3.3). Catalysed by dethiobiotin synthetase: bioD.
  3-Hydroxypimeloyl-CoA <=> 3-Oxopimeloyl-CoA. 3-Hydroxypimeloyl-CoA + NAD+ <=> 3-Oxopimeloyl-CoA + NADH + H+ (R05305, EC 1.1.1.35). Catalysed by 3-hydroxyacyl-CoA dehydrogenase / enoyl-CoA hydratase / 3-hydroxybutyryl-CoA epimerase: fadJ; 3-hydroxyacyl-CoA dehydrogenase / enoyl-CoA hydratase / 3-hydroxybutyryl-CoA epimerase / enoyl-CoA isomerase: fadB.
  3-Oxopimeloyl-CoA <=> Glutaryl-CoA. 3-Oxopimeloyl-CoA + CoA <=> Glutaryl-CoA + Acetyl-CoA (R05586, EC 2.3.1.16). Catalysed by acetyl-CoA acyltransferase: fadI, fadA.
  Biotin <=> Biotinyl-5'-AMP. ATP + Biotin <=> Diphosphate + Biotinyl-5'-AMP (R01074, EC 6.3.4.15). Catalysed by BirA family transcriptional regulator, biotin operon repressor / biotin---[acetyl-CoA-carboxylase] ligase: birA (GY169_22315).
  Biotinyl-5'-AMP <=> Holo-[carboxylase]. Biotinyl-5'-AMP + Apo-[carboxylase] <=> AMP + Holo-[carboxylase] (R05145, EC 6.3.4.15). Catalysed by BirA family transcriptional regulator, biotin operon repressor / biotin---[acetyl-CoA-carboxylase] ligase: birA.
  (S)-Allantoin <=> (R)(-)-Allantoin (R03925, EC 5.1.99.3). Catalysed by allantoin racemase: hpxA (GY169_10135).
  Allantoate <=> (S)-Ureidoglycine. Allantoate + H2O <=> (S)-Ureidoglycine + Ammonia + CO2 (R02423, EC 3.5.3.9). Catalysed by allantoate deiminase: hpxK (GY169_10190).
  Urea <=> Urea-1-carboxylate. ATP + Urea + HCO3- <=> ADP + Orthophosphate + Urea-1-carboxylate (R00774, EC 6.3.4.6). Catalysed by urea/guanidine carboxylase: uca (GY169_11605), uca (GY169_18665).
  Urea-1-carboxylate <=> CO2. Urea-1-carboxylate + H2O <=> 2 CO2 + 2 Ammonia (R00005, EC 3.5.1.54). Catalysed by allophanate hydrolase: atzF (GY169_18670).
  HCO3- <=> CO2. HCO3- + H+ <=> CO2 + H2O (R10092, EC 4.2.1.1). Catalysed by carbonic anhydrase: GY169_14285, can (GY169_19350).
  (S)-Ureidoglycine <=> Glycine. (S)-Ureidoglycine + Glyoxylate <=> Glycine + Oxalureate (R10908, EC 2.6.1.112). Catalysed by (S)-ureidoglycine---glyoxylate transaminase: GY169_10185.
  Starch <=> Dextrin. Starch <=> Dextrin + Maltose (R02112, EC 3.2.1.1). Catalysed by alpha-amylase: GY169_01370, amyA (GY169_13100).
  Maltodextrin <=> Maltose. Maltodextrin + H2O <=> Maltose (R11262, EC 3.2.1.1). Catalysed by alpha-amylase: GY169_01370, amyA.
  Maltose <=> D-Glucose. Maltose + H2O <=> 2 D-Glucose (R00028, EC 3.2.1.20). Catalysed by alpha-glucosidase: GY169_16255, malZ.
  Maltose <=> D-Glucose. Amylose + n D-Glucose <=> n Maltose (R05196, EC 2.4.1.25). Catalysed by 4-alpha-glucanotransferase: malQ.
  Tetrahydrobiopterin <=> 7,8-Dihydrobiopterin. Tetrahydrobiopterin + NADP+ <=> 7,8-Dihydrobiopterin + NADPH + H+ (R11765, EC 1.5.1.3). Catalysed by dihydrofolate reductase: folA.
  O-Acetyl-L-serine <=> S-Sulfo-L-cysteine. O-Acetyl-L-serine + Thiosulfate <=> S-Sulfo-L-cysteine + Acetate (R03132, EC 2.5.1.144). Catalysed by S-sulfo-L-cysteine synthase (O-acetyl-L-serine-dependent): cysM (GY169_06500).
  Naringenin 7-O-beta-D-glucoside <=> Naringin. Naringin + H2O <=> Naringenin 7-O-beta-D-glucoside + beta-L-Rhamnose (R13064, EC 3.2.1.40). Catalysed by alpha-L-rhamnosidase: GY169_05850.
  Naringenin <=> Naringenin 7-O-beta-D-glucoside. Naringenin 7-O-beta-D-glucoside + H2O <=> Naringenin + beta-D-Glucose (R13081, EC 3.2.1.21). Catalysed by beta-glucosidase: bglX, GY169_13525.
  N-Acetylneuraminate <=> N-Acetyl-D-mannosamine. N-Acetylneuraminate <=> N-Acetyl-D-mannosamine + Pyruvate (R01811, EC 4.1.3.3). Catalysed by N-acetylneuraminate lyase: GY169_18580.
  Tyramine <=> 4-Hydroxyphenylacetaldehyde. Tyramine + H2O + Oxygen <=> 4-Hydroxyphenylacetaldehyde + Ammonia + Hydrogen peroxide (R02382, EC 1.4.3.21). Catalysed by primary-amine oxidase: tynA.
  L-2,4-Diaminobutanoate <=> 1,3-Diaminopropane. L-2,4-Diaminobutanoate <=> 1,3-Diaminopropane + CO2 (R07650, EC 4.1.1.86). Catalysed by L-2,4-diaminobutyrate decarboxylase: GY169_10435.
  1,3-Diaminopropane <=> 3-Aminopropanal. 1,3-Diaminopropane + Oxygen + H2O <=> 3-Aminopropanal + Ammonia + Hydrogen peroxide (R03139, EC 1.4.3.21). Catalysed by primary-amine oxidase: tynA.
  (S)-4-Hydroxymandelonitrile <=> Dhurrin. Dhurrin + H2O <=> (S)-4-Hydroxymandelonitrile + beta-D-Glucose (R10035, EC 3.2.1.21). Catalysed by beta-glucosidase: bglX, GY169_13525.
  Galactosylceramide <=> Sulfatide. Sulfatide + H2O <=> Galactosylceramide + Sulfate (R04856, EC 3.1.6.1). Catalysed by arylsulfatase: GY169_22550.
  Reduced FMN <=> FMN. Reduced FMN + NADP+ <=> FMN + NADPH + H+ (R05706, EC 1.5.1.38). Catalysed by FMN reductase: ssuE.
  Reduced FMN <=> Prenylated FMNH2. Dimethylallyl phosphate + Reduced FMN <=> Prenylated FMNH2 + Orthophosphate (R11225, EC 2.5.1.129). Catalysed by flavin prenyltransferase: GY169_05115, GY169_07045.
  2-Hydroxyhepta-2,4-dienedioate <=> 2,4-Dihydroxyhept-2-enedioate. 2-Hydroxyhepta-2,4-dienedioate + H2O <=> 2,4-Dihydroxyhept-2-enedioate (R06897, EC 4.2.1.-). Catalysed by 2-oxo-hept-3-ene-1,7-dioate hydratase: hpaH (GY169_18515).
  2-Oxohept-3-enedioate <=> 2,4-Dihydroxyhept-2-enedioate. 2-Oxohept-3-enedioate + H2O <=> 2,4-Dihydroxyhept-2-enedioate (R04132, EC 4.2.1.-). Catalysed by 2-oxo-hept-3-ene-1,7-dioate hydratase: hpaH.
  L-Ribulose 5-phosphate <=> L-Ribulose. ATP + L-Ribulose <=> ADP + L-Ribulose 5-phosphate (R02439, EC 2.7.1.16). Catalysed by L-ribulokinase: araB.
  S-(Hydroxymethyl)glutathione <=> S-Formylglutathione. S-(Hydroxymethyl)glutathione + NAD+ <=> S-Formylglutathione + NADH + H+ (R06983, EC 1.1.1.284). Catalysed by S-(hydroxymethyl)glutathione dehydrogenase / alcohol dehydrogenase: GY169_11010.
  S-Formylglutathione <=> Formate. S-Formylglutathione + H2O <=> Formate + Glutathione (R00527, EC 3.1.2.12). Catalysed by S-formylglutathione hydrolase: fghA (GY169_07895).
  Molybdoenzyme molybdenum cofactor <=> Guanylyl molybdenum cofactor. Molybdoenzyme molybdenum cofactor + GTP <=> Guanylyl molybdenum cofactor + Diphosphate (R11581, EC 2.7.7.77). Catalysed by molybdenum cofactor guanylyltransferase: mobA (GY169_23285).
  Molybdoenzyme molybdenum cofactor <=> Cytidylyl molybdenum cofactor. Molybdoenzyme molybdenum cofactor + CTP <=> Cytidylyl molybdenum cofactor + Diphosphate (R11582, EC 2.7.7.76). Catalysed by molybdenum cofactor cytidylyltransferase: GY169_11520.
  Dopamine <=> 3,4-Dihydroxyphenylacetaldehyde. Dopamine + H2O + Oxygen <=> 3,4-Dihydroxyphenylacetaldehyde + Ammonia + Hydrogen peroxide (R04300, EC 1.4.3.21). Catalysed by primary-amine oxidase: tynA.
  5-Oxoproline <=> L-Glutamate. ATP + 5-Oxoproline + 2 H2O <=> ADP + Orthophosphate + L-Glutamate (R00251, EC 3.5.2.9). Catalysed by 5-oxoprolinase (ATP-hydrolysing) subunit A: pxpA (GY169_06120); 5-oxoprolinase (ATP-hydrolysing) subunit B: pxpB (GY169_06110); 5-oxoprolinase (ATP-hydrolysing) subunit C: GY169_06115.
  Propanoate <=> Propanoyl-CoA. ATP + Propanoate + CoA <=> AMP + Diphosphate + Propanoyl-CoA (R00925, EC 6.2.1.1). Catalysed by acetyl-CoA synthetase: acs.
  Propanoate <=> Propanoyl phosphate. ATP + Propanoate <=> ADP + Propanoyl phosphate (R01353, EC 2.7.2.1). Catalysed by acetate kinase: ackA.
  D-Tagatose 6-phosphate <=> D-Tagatose 1,6-bisphosphate. D-Tagatose 6-phosphate + ATP <=> D-Tagatose 1,6-bisphosphate + ADP (R03236, EC 2.7.1.11). Catalysed by 6-phosphofructokinase 1: pfkA; 6-phosphofructokinase 2: pfkB.
  D-Tagatose 1,6-bisphosphate <=> D-Glyceraldehyde 3-phosphate. D-Tagatose 1,6-bisphosphate <=> Glycerone phosphate + D-Glyceraldehyde 3-phosphate (R01069, EC 4.1.2.40). Catalysed by tagatose 1,6-diphosphate aldolase GatY/KbaY: kbaY (GY169_03295); D-tagatose-1,6-bisphosphate aldolase subunit GatZ/KbaZ: kbaZ (GY169_03330).
  D-Tagatose 6-phosphate <=> D-Tagatose 1,6-bisphosphate. CTP + D-Tagatose 6-phosphate <=> CDP + D-Tagatose 1,6-bisphosphate (R03237, EC 2.7.1.11). Catalysed by 6-phosphofructokinase 1: pfkA; 6-phosphofructokinase 2: pfkB.
  D-Tagatose 6-phosphate <=> D-Tagatose 1,6-bisphosphate. UTP + D-Tagatose 6-phosphate <=> UDP + D-Tagatose 1,6-bisphosphate (R03238, EC 2.7.1.11). Catalysed by 6-phosphofructokinase 1: pfkA; 6-phosphofructokinase 2: pfkB.
  D-Tagatose 6-phosphate <=> D-Tagatose 1,6-bisphosphate. ITP + D-Tagatose 6-phosphate <=> IDP + D-Tagatose 1,6-bisphosphate (R03239, EC 2.7.1.11). Catalysed by 6-phosphofructokinase 1: pfkA; 6-phosphofructokinase 2: pfkB.
  myo-Inositol 4-phosphate <=> myo-Inositol. myo-Inositol 4-phosphate + H2O <=> myo-Inositol + Orthophosphate (R01186, EC 3.1.3.25). Catalysed by myo-inositol-1(or 4)-monophosphatase: suhB.
  Glycerone <=> Glycerone phosphate. Phosphoenolpyruvate + Glycerone <=> Pyruvate + Glycerone phosphate (R01012, EC 2.7.1.121). Catalysed by phosphoenolpyruvate---glycerone phosphotransferase subunit DhaK: GY169_22695, dhaK (GY169_22720); phosphoenolpyruvate---glycerone phosphotransferase subunit DhaL: dhaL (GY169_22700), GY169_22715.
  Glycerone <=> Glycerol. Glycerol + NAD+ <=> Glycerone + NADH + H+ (R01034, EC 1.1.1.6). Catalysed by glycerol dehydrogenase: GY169_22895.
  4-Aminobutyraldehyde <=> 4-Aminobutanoate. 4-Aminobutyraldehyde + NAD+ + H2O <=> 4-Aminobutanoate + NADH + H+ (R02549, EC 1.2.1.19). Catalysed by aminobutyraldehyde dehydrogenase: patD.
  N-Methylputrescine <=> 1-Methylpyrrolinium. N-Methylputrescine + Oxygen + H+ <=> 1-Methylpyrrolinium + Hydrogen peroxide + Ammonia (R04027, EC 1.4.3.21). Catalysed by primary-amine oxidase: tynA.
  Putrescine <=> N-Acetylputrescine. Acetyl-CoA + Putrescine <=> CoA + N-Acetylputrescine (R01154, EC 2.3.1.57). Catalysed by diamine N-acetyltransferase: speG (GY169_08180).
  Putrescine <=> 4-Aminobutyraldehyde. Putrescine + 2-Oxoglutarate <=> 4-Aminobutyraldehyde + L-Glutamate (R01155, EC 2.6.1.82). Catalysed by putrescine aminotransferase: ygjG.
  3,4-Dihydroxymandelaldehyde <=> 3,4-Dihydroxyphenylethyleneglycol. 3,4-Dihydroxyphenylethyleneglycol + NAD+ <=> 3,4-Dihydroxymandelaldehyde + NADH + H+ (R04880, EC 1.1.1.1). Catalysed by S-(hydroxymethyl)glutathione dehydrogenase / alcohol dehydrogenase: GY169_11010; acetaldehyde dehydrogenase / alcohol dehydrogenase: adhE; alcohol dehydrogenase, propanol-preferring: adhP; alcohol dehydrogenase: yiaY (GY169_01330), fucO (GY169_23090).
  Creatinine <=> N-Methylhydantoin. Creatinine + H2O <=> N-Methylhydantoin + Ammonia (R02922, EC 3.5.4.21). Catalysed by cytosine/creatinine deaminase: GY169_02900.
  L-Glutamate 5-semialdehyde <=> L-Glutamate. L-Glutamate 5-semialdehyde + NAD+ + H2O <=> L-Glutamate + NADH + H+ (R00245, EC 1.2.1.88). Catalysed by RHH-type transcriptional regulator, proline utilization regulon repressor / proline dehydrogenase / delta 1-pyrroline-5-carboxylate dehydrogenase: putA.
  3'-Phosphoadenylyl sulfate <=> Adenylyl sulfate. 3'-Phosphoadenylyl sulfate + H2O <=> Adenylyl sulfate + Orthophosphate (R00508, EC 3.1.3.7). Catalysed by 3'(2'), 5'-bisphosphate nucleotidase: cysQ (GY169_21145).
  Parapyruvate <=> Pyruvate. Parapyruvate <=> 2 Pyruvate (R00008, EC 4.1.3.17). Catalysed by 4-hydroxy-4-methyl-2-oxoglutarate aldolase: GY169_11620.
  Galactitol <=> Galactitol 1-phosphate. Galactitol + Protein N(pi)-phospho-L-histidine <=> Galactitol 1-phosphate + Protein histidine (R05570, EC 2.7.1.200). Catalysed by galactitol PTS system EIIA component: GY169_22745; galactitol PTS system EIIB component: GY169_22740.
  D-Galactose <=> D-Tagatose (R13545, EC 5.3.1.4). Catalysed by L-arabinose isomerase: araA.
  UDP-L-arabinose <=> UDP-L-arabinofuranose (R09009, EC 5.4.99.9). Catalysed by UDP-galactopyranose mutase: glf.
  Arabinan <=> L-Arabinose. Arabinan + H2O <=> Arabinan + L-Arabinose (R01762, EC 3.2.1.55). Catalysed by alpha-L-arabinofuranosidase: GY169_04535, GY169_22675.
  Lactose <=> alpha-D-Glucose + D-Galactose. Lactose + H2O <=> alpha-D-Glucose + D-Galactose (R01678, EC 3.2.1.23). Catalysed by beta-galactosidase: GY169_10030.
  Raffinose <=> Sucrose. Raffinose + H2O <=> D-Galactose + Sucrose (R01103, EC 3.2.1.22). Catalysed by alpha-galactosidase: GY169_14520; alpha-galactosidase: GY169_13950, GY169_19390.
  Raffinose <=> Melibiose. Raffinose + H2O <=> Melibiose + D-Fructose (R02410, EC 3.2.1.26). Catalysed by beta-fructofuranosidase: GY169_19675, GY169_22965.
  Melibiose <=> D-Glucose. Melibiose + H2O <=> D-Galactose + D-Glucose (R01101, EC 3.2.1.22). Catalysed by alpha-galactosidase: GY169_14520; alpha-galactosidase: GY169_13950, GY169_19390.
  Stachyose <=> D-Gal alpha 1->6D-Gal alpha 1->6D-Glucose. Stachyose + H2O <=> D-Gal alpha 1->6D-Gal alpha 1->6D-Glucose + D-Fructose (R03635, EC 3.2.1.26). Catalysed by beta-fructofuranosidase: GY169_19675, GY169_22965.
  D-Gal alpha 1->6D-Gal alpha 1->6D-Glucose <=> D-Galactose. D-Gal alpha 1->6D-Gal alpha 1->6D-Glucose + H2O <=> D-Galactose + Melibiose (R05549, EC 3.2.1.22). Catalysed by alpha-galactosidase: GY169_14520; alpha-galactosidase: GY169_13950, GY169_19390.
  Raffinose <=> Stachyose. Stachyose + H2O <=> Raffinose + D-Galactose (R03634, EC 3.2.1.22). Catalysed by alpha-galactosidase: GY169_14520; alpha-galactosidase: GY169_13950, GY169_19390.
  sn-Glycerol 3-phosphate <=> Glycerone phosphate. sn-Glycerol 3-phosphate + NAD+ <=> Glycerone phosphate + NADH + H+ (R00842, EC 1.1.1.94). Catalysed by glycerol-3-phosphate dehydrogenase (NAD(P)+): gpsA (GY169_01240).
  sn-Glycerol 3-phosphate <=> Glycerone phosphate. sn-Glycerol 3-phosphate + NADP+ <=> Glycerone phosphate + NADPH + H+ (R00844, EC 1.1.1.94). Catalysed by glycerol-3-phosphate dehydrogenase (NAD(P)+): gpsA.
  sn-Glycerol 3-phosphate <=> Glycerol. ATP + Glycerol <=> ADP + sn-Glycerol 3-phosphate (R00847, EC 2.7.1.30). Catalysed by glycerol kinase: glpK (GY169_00925).
  sn-Glycerol 3-phosphate <=> Glycerone phosphate. sn-Glycerol 3-phosphate + FAD <=> Glycerone phosphate + FADH2 (R00848, EC 1.1.5.3). Catalysed by glycerol-3-phosphate dehydrogenase: glpD (GY169_02035), glpA (GY169_07485); glycerol-3-phosphate dehydrogenase subunit B: glpB (GY169_07480).
  sn-Glycerol 3-phosphate <=> 1-Acyl-sn-glycerol 3-phosphate. Acyl phosphate + sn-Glycerol 3-phosphate <=> 1-Acyl-sn-glycerol 3-phosphate + Orthophosphate (R12241, EC 2.3.1.275). Catalysed by acyl phosphate:glycerol-3-phosphate acyltransferase: plsY (GY169_03560).
  1-Organyl-2-lyso-sn-glycero-3-phosphocholine <=> 1-Radyl-2-acyl-sn-glycero-3-phosphocholine. 1-Radyl-2-acyl-sn-glycero-3-phosphocholine + H2O <=> 1-Organyl-2-lyso-sn-glycero-3-phosphocholine + Carboxylate (R07387, EC 3.1.1.4). Catalysed by phospholipase A1/A2: pldA.
  1,2-Diacyl-sn-glycerol <=> Phosphatidate. ATP + 1,2-Diacyl-sn-glycerol <=> ADP + Phosphatidate (R02240, EC 2.7.1.107). Catalysed by diacylglycerol kinase (ATP): GY169_21965.
  N-Acetyl-D-glucosamine 6-phosphate <=> D-Glucosamine 6-phosphate. N-Acetyl-D-glucosamine 6-phosphate + H2O <=> D-Glucosamine 6-phosphate + Acetate (R02059, EC 3.5.1.25). Catalysed by N-acetylglucosamine-6-phosphate deacetylase: GY169_06650, nagA (GY169_16900).
  N-Acetyl-D-glucosamine 6-phosphate <=> N-Acetyl-D-mannosamine 6-phosphate (R02087, EC 5.1.3.9). Catalysed by N-acylglucosamine-6-phosphate 2-epimerase: GY169_18565.
  N-Acetyl-D-glucosamine 6-phosphate <=> N-Acetylmuramic acid 6-phosphate. (R)-Lactate + N-Acetyl-D-glucosamine 6-phosphate <=> N-Acetylmuramic acid 6-phosphate + H2O (R08555, EC 4.2.1.126). Catalysed by N-acetylmuramic acid 6-phosphate etherase: murQ (GY169_00510), murQ (GY169_03880), GY169_08835.
  Lactosylceramide <=> Globotriaosylceramide. H2O + Globotriaosylceramide <=> D-Galactose + Lactosylceramide (R05961, EC 3.2.1.22). Catalysed by alpha-galactosidase: GY169_14520; alpha-galactosidase: GY169_13950, GY169_19390.
  Pectate <=> 4-(4-Deoxy-alpha-D-gluc-4-enuronosyl)-D-galacturonate. Pectate <=> 4-(4-Deoxy-alpha-D-gluc-4-enuronosyl)-D-galacturonate + Pectate (R02361, EC 4.2.2.9). Catalysed by pectate disaccharide-lyase: GY169_00130.
  4-(4-Deoxy-alpha-D-gluc-4-enuronosyl)-D-galacturonate <=> 5-Dehydro-4-deoxy-D-glucuronate. 4-(4-Deoxy-alpha-D-gluc-4-enuronosyl)-D-galacturonate <=> 2 5-Dehydro-4-deoxy-D-glucuronate (R04382, EC 4.2.2.6). Catalysed by oligogalacturonide lyase: GY169_04115, GY169_04565, GY169_04585, GY169_13460.
  5-Dehydro-4-deoxy-D-glucuronate <=> (4S)-4,6-Dihydroxy-2,5-dioxohexanoate (R04383, EC 5.3.1.17). Catalysed by 4-deoxy-L-threo-5-hexosulose-uronate ketol-isomerase: kduI (GY169_04570).
  Digalacturonate <=> 4-Deoxy-L-threo-hex-4-enopyranuronate. Digalacturonate <=> 4-Deoxy-L-threo-hex-4-enopyranuronate + D-Galacturonate (R13198, EC 4.2.2.6). Catalysed by oligogalacturonide lyase: GY169_04115, GY169_04565, GY169_04585, GY169_13460.
  4-Deoxy-L-threo-hex-4-enopyranuronate <=> 5-Dehydro-4-deoxy-D-glucuronate (R13196, EC 4.2.99.25). Catalysed by unsaturated pyranuronate lyase: GY169_04615.
  CDP-diacylglycerol <=> Phosphatidylglycerophosphate. CDP-diacylglycerol + sn-Glycerol 3-phosphate <=> CMP + Phosphatidylglycerophosphate (R01801, EC 2.7.8.5). Catalysed by CDP-diacylglycerol---glycerol-3-phosphate 3-phosphatidyltransferase: pgsA (GY169_09045).
  Phosphatidylglycerophosphate <=> Phosphatidylglycerol. Phosphatidylglycerophosphate + H2O <=> Phosphatidylglycerol + Orthophosphate (R02029, EC 3.1.3.27). Catalysed by phosphatidylglycerophosphatase A: pgpA (GY169_18060); phosphatidylglycerophosphatase B: pgpB (GY169_13425).
  Cardiolipin <=> Phosphatidylglycerol. 2 Phosphatidylglycerol <=> Cardiolipin + Glycerol (R07390, EC 2.7.8.-). Catalysed by cardiolipin synthase A/B: cls (GY169_10675).
  D-Glucose 6-phosphate <=> D-Glucose. ATP + D-Glucose <=> ADP + D-Glucose 6-phosphate (R00299, EC 2.7.1.2). Catalysed by glucokinase: glk.
  D-Glucose 6-phosphate <=> D-Fructose 6-phosphate (R00771, EC 5.3.1.9). Catalysed by glucose-6-phosphate isomerase: pgi.
  Lactosylceramide <=> Glucosylceramide. Lactosylceramide + H2O <=> Glucosylceramide + D-Galactose (R03355, EC 3.2.1.23). Catalysed by beta-galactosidase: GY169_10030.
  Glutathione <=> Cys-Gly. Glutathione + H2O <=> Cys-Gly + L-Glutamate (R00494, EC 3.4.19.13). Catalysed by gamma-glutamyltranspeptidase / glutathione hydrolase: ggt (GY169_01960).
  Cys-Gly <=> Glycine + L-Cysteine. Cys-Gly + H2O <=> L-Cysteine + Glycine (R00899, EC 3.4.11.1, 3.4.11.2, 3.4.11.23, 3.4.13.-). Catalysed by leucyl aminopeptidase: GY169_06265, pepA (GY169_20855); aminopeptidase N: pepN (GY169_15585); dipeptidase D: pepD (GY169_18800); PepB aminopeptidase: pepB (GY169_06030).
  Glutathione <=> (5-L-Glutamyl)-L-amino acid. Glutathione + L-Amino acid <=> Cys-Gly + (5-L-Glutamyl)-L-amino acid (R01262, EC 2.3.2.2). Catalysed by gamma-glutamyltranspeptidase / glutathione hydrolase: ggt.
  Glutathione <=> R-S-Glutathione. RX + Glutathione <=> Halide + R-S-Glutathione (R03522, EC 2.5.1.18). Catalysed by glutathione S-transferase: yfcF (GY169_07095), gstA (GY169_12535), GY169_16125.
  R-S-Glutathione <=> R-S-Cysteinylglycine. R-S-Glutathione + H2O <=> R-S-Cysteinylglycine + L-Glutamate (R03916, EC 2.3.2.2). Catalysed by gamma-glutamyltranspeptidase / glutathione hydrolase: ggt.
  R-S-Cysteinylglycine <=> S-Substituted L-cysteine. R-S-Cysteinylglycine + H2O <=> S-Substituted L-cysteine + Glycine (R04951, EC 3.4.11.1, 3.4.11.2, 3.4.11.23, 3.4.13.-). Catalysed by leucyl aminopeptidase: GY169_06265, pepA; aminopeptidase N: pepN; dipeptidase D: pepD; PepB aminopeptidase: pepB.
  Glutathione disulfide <=> Glutathione. 2 Glutathione + NADP+ <=> Glutathione disulfide + NADPH + H+ (R00115, EC 1.8.1.7). Catalysed by glutathione reductase (NADPH): gorA (GY169_01735).
  Glutathione <=> 5-Oxoproline + Cys-Gly. Glutathione <=> Cys-Gly + 5-Oxoproline (R11861, EC 4.3.2.7). Catalysed by glutathione-specific gamma-glutamylcyclotransferase: GY169_10535.
  Glutathione disulfide <=> Glutathione. Hydrogen peroxide + 2 Glutathione <=> Glutathione disulfide + 2 H2O (R00274, EC 1.11.1.9). Catalysed by glutathione peroxidase: GY169_07375, GY169_10765.
  Pyridoxal <=> Pyridoxal phosphate. Pyridoxal phosphate + H2O <=> Pyridoxal + Orthophosphate (R00173, EC 3.1.3.74). Catalysed by pyridoxal phosphatase: GY169_16550; sugar-phosphatase / pyridoxal phosphatase: yigL.
  4-Carboxy-4-hydroxy-2-oxoadipate <=> Oxaloacetate. 4-Carboxy-4-hydroxy-2-oxoadipate <=> Oxaloacetate + Pyruvate (R00350, EC 4.1.3.17). Catalysed by 4-hydroxy-4-methyl-2-oxoglutarate aldolase: GY169_11620.
  4-Hydroxy-2-oxoglutarate <=> Glyoxylate. 4-Hydroxy-2-oxoglutarate <=> Pyruvate + Glyoxylate (R00470, EC 4.1.3.42). Catalysed by 2-dehydro-3-deoxyphosphogluconate aldolase / (4S)-4-hydroxy-2-oxoglutarate aldolase: GY169_09465.
  L-Asparagine <=> L-Aspartate. ATP + L-Aspartate + Ammonia <=> AMP + Diphosphate + L-Asparagine (R00483, EC 6.3.1.1). Catalysed by aspartate--ammonia ligase: asnA (GY169_00060).
  L-Asparagine <=> L-Aspartate. L-Asparagine + H2O <=> L-Aspartate + Ammonia (R00485, EC 3.5.1.1). Catalysed by L-asparaginase: ansA (GY169_14115); L-asparaginase / beta-aspartyl-peptidase: iaaA (GY169_16205).
  L-Asparagine <=> L-Aspartate. ATP + L-Aspartate + L-Glutamine + H2O <=> AMP + Diphosphate + L-Asparagine + L-Glutamate (R00578, EC 6.3.5.4). Catalysed by asparagine synthase (glutamine-hydrolysing): asnB (GY169_16930).
  ITP <=> IDP. ITP + H2O <=> IDP + Orthophosphate (R00719, EC 3.6.1.73). Catalysed by inosine/xanthosine triphosphatase: yjjX (GY169_20150).
  ITP <=> IMP. ITP + H2O <=> IMP + Diphosphate (R00720, EC 3.6.1.66). Catalysed by XTP/dITP diphosphohydrolase: GY169_04020; nucleoside triphosphate diphosphatase: mazG.
  ITP <=> IDP. ATP + IDP <=> ADP + ITP (R00722, EC 2.7.4.6). Catalysed by nucleoside-diphosphate kinase: ndk.
  Ethanol <=> Acetaldehyde. Ethanol + NADP+ <=> Acetaldehyde + NADPH + H+ (R00746, EC 1.1.1.2). Catalysed by alcohol/geraniol dehydrogenase (NADP+): GY169_20830.
  Ethanol <=> Acetaldehyde. Ethanol + NAD+ <=> Acetaldehyde + NADH + H+ (R00754, EC 1.1.1.1). Catalysed by S-(hydroxymethyl)glutathione dehydrogenase / alcohol dehydrogenase: GY169_11010; acetaldehyde dehydrogenase / alcohol dehydrogenase: adhE; alcohol dehydrogenase, propanol-preferring: adhP; alcohol dehydrogenase: yiaY, fucO.
  Maltose 6'-phosphate <=> D-Glucose 6-phosphate. H2O + Maltose 6'-phosphate <=> D-Glucose + D-Glucose 6-phosphate (R00838, EC 3.2.1.122). Catalysed by maltose-6'-phosphate glucosidase: GY169_00340, GY169_06050.
  D-Ribose <=> D-Ribose 5-phosphate. ATP + D-Ribose <=> ADP + D-Ribose 5-phosphate (R01051, EC 2.7.1.15). Catalysed by ribokinase: rbsK (GY169_00020).

Name of this pathway: Metabolic pathways - Kluyvera genomosp. 3
KEGG pathway kgn01100
